One subsystem of 283166.5 (emmamglass/PATHGENN), a genome-scale metabolic model of Bartonella henselae str. Houston-1: 4 reactions and 4 genes.
The model file names no subsystems; reactions are grouped by the subsystem or pathway that their identifiers have in BiGG, VMH, KEGG or MetaCyc, so a group may be only a fragment of its pathway.
The model names genes by KEGG entries, such as dga:DEGR_01000. These are probably homologs, not this organism's own genes.

1. Biotin:CoA ligase (AMP-forming), EC 6.2.1.11, 6.3.4.10, 6.3.4.11
   BIOT + ATP => Biotinyl-5-AMP + PPi  (cytosol)
   Genes: dga:DEGR_01000 or bhe:BH08810

2. Biotinyl-5'-AMP:apo-[carboxylase] ligase (AMP-forming), EC 6.3.4.10, 6.3.4.11, 6.3.4.15
   Apo-[carboxylase] + Biotinyl-5-AMP <=> AMP + 2 H+ + Holo-[carboxylase]  (cytosol)
   Genes: dga:DEGR_01000 or bhe:BH08810

3. 7,8-Diaminononanoate:carbon-dioxide cyclo-ligase, EC 6.3.3.3
   7-8-Diaminononanoate + ATP + CO2 => Dethiobiotin + ADP + Phosphate + 3 H+  (cytosol)
   Genes: sgl:SG1466

4. S-Adenosyl-L-Methionine:Malonyl-Coa O-Methyltransferase, EC 2.1.1.197
   S-Adenosyl-L-methionine + Malonyl-CoA <=> Malonyl-CoA methyl ester + S-Adenosyl-homocysteine  (cytosol)
   Genes: psuw:WQ53_08655

Subsystem: Biotin metabolism